One subsystem of Lactobacillus paracasei strain B3 (Tjmoutinho/Lactobacillus), a genome-scale metabolic model of Lacticaseibacillus paracasei: 18 reactions and 25 genes.
The model file names no subsystems; reactions are grouped by the subsystem or pathway that their identifiers have in BiGG, VMH, KEGG or MetaCyc, so a group may be only a fragment of its pathway.

reaction | equation | compartment | EC | gene rule | PMID
beta-D-Glucose:NAD+ 1-oxoreductase | NAD + beta-D-Glucose <-> NADH + H+ + Gluconolactone | cytosol | 1.1.1.118, 1.1.1.47 | 1597_._134_._peg_._2473 or 1597_._134_._peg_._2473 | -
beta-D-Glucose:NADP+ 1-oxoreductase | NADP + beta-D-Glucose <-> NADPH + H+ + Gluconolactone | cytosol | 1.1.1.119, 1.1.1.47 | 1597_._134_._peg_._2473 or 1597_._134_._peg_._2473 | -
ATP:D-ribose 5-phosphotransferase | ATP + D-Ribose <-> ADP + H+ + ribose-5-phosphate | cytosol | 2.7.1.15 | 1597_._134_._peg_._1121 | -
ATP:D-ribose-5-phosphate diphosphotransferase | ATP + ribose-5-phosphate <-> AMP + H+ + PRPP | cytosol | 2.7.6.1 | 1597_._134_._peg_._2284 or 1597_._134_._peg_._674 | -
D-Ribose 1,5-phosphomutase | Ribose 1-phosphate <-> ribose-5-phosphate | cytosol | 5.4.2.2, 5.4.2.7 | 1597_._134_._peg_._1790 or 1597_._134_._peg_._1321 | -
ATP:2-dehydro-3-deoxy-D-gluconate 6-phosphotransferase | ATP + 2-keto-3-deoxygluconate <-> ADP + H+ + 2-Keto-3-deoxy-6-phosphogluconate | cytosol | 2.7.1.178, 2.7.1.45 | 1597_._134_._peg_._1111 or 1597_._134_._peg_._541 | -
2-dehydro-3-deoxy-D-gluconate-6-phosphate D-glyceraldehyde-3-phosphate-lyase | 2-Keto-3-deoxy-6-phosphogluconate <-> Pyruvate + Glyceraldehyde3-phosphate | cytosol | 4.1.2.-, 4.1.2.14 | (1597_._134_._peg_._1175 or 1597_._134_._peg_._2039 or 1597_._134_._peg_._2040 or 1597_._134_._peg_._765) and (1597_._134_._peg_._1175 or 1597_._134_._peg_._765) | -
sedoheptulose-7-phosphate:D-glyceraldehyde-3-phosphate glyceronetransferase | Glyceraldehyde3-phosphate + Sedoheptulose7-phosphate <-> D-fructose-6-phosphate + D-Erythrose4-phosphate | cytosol | 2.2.1.2 | 1597_._134_._peg_._1188 | -
2-deoxy-D-ribose-5-phosphate acetaldehyde-lyase (D-glyceraldehyde-3-phosphate-forming) | deoxyribose-5-phosphate <-> Acetaldehyde + Glyceraldehyde3-phosphate | cytosol | 4.1.2.4 | 1597_._134_._peg_._1791 or 1597_._134_._peg_._714 | -
ATP:(R)-glycerate 2-phosphotransferase | ATP + Glycerate <-> ADP + H+ + 2-Phospho-D-glycerate | cytosol | 2.7.1.-, 2.7.1.165, 2.7.1.31 | 1597_._134_._peg_._907 | -
2-Deoxy-D-ribose 1-phosphate 1,5-phosphomutase | deoxyribose-1-phosphate <-> deoxyribose-5-phosphate | cytosol | 5.4.2.7 | 1597_._134_._peg_._1790 | -
Deoxyribokinase | ADP + H+ + deoxyribose-5-phosphate <-> ATP + Thyminose | cytosol | 2.7.1.15 | 1597_._134_._peg_._1121 | -
ATP:D-Gluconate 6-phosphotransferase | ATP + GLCN <-> ADP + H+ + 6-Phospho-D-gluconate | cytosol | 2.7.1.12 | 1597_._134_._peg_._3145 or 1597_._134_._peg_._3145 | -
6-Phospho-D-gluconate:NADP+ 2-oxidoreductase (decarboxylating) | NADP + 6-Phospho-D-gluconate -> NADPH + CO2 + D-Ribulose5-phosphate | cytosol | 1.1.1.351, 1.1.1.44 | 1597_._134_._peg_._219 or 1597_._134_._peg_._2859 or 1597_._134_._peg_._3144 | -
D-Ribulose-5-phosphate 3-epimerase | D-Ribulose5-phosphate <-> D-Xylulose5-phosphate | cytosol | 5.1.3.1 | 1597_._134_._peg_._282 or 1597_._134_._peg_._1490 | -
D-Xylulose 5-phosphate D-glyceraldehyde-3-phosphate-lyase (adding phosphate; acetyl-phosphate-forming) | Phosphate + D-Xylulose5-phosphate -> H2O + Glyceraldehyde3-phosphate + Acetylphosphate | cytosol | 4.1.2.22, 4.1.2.9 | 1597_._134_._peg_._3080 | -
beta-D-Glucose-6-phosphate:NADP+ 1-oxoreductase | NADP + beta-D-Glucose 6-phosphate <-> NADPH + H+ + 6-phospho-D-glucono-1-5-lactone | cytosol | 1.1.1.49 | 1597_._134_._peg_._962 | -
6-Phospho-D-glucono-1,5-lactone lactonohydrolase | H2O + 6-phospho-D-glucono-1-5-lactone -> H+ + 6-Phospho-D-gluconate | cytosol | 3.1.1.31 | 1597_._134_._peg_._1241 | -

Genes: 1597_._134_._peg_._2473, 1597_._134_._peg_._1175, 1597_._134_._peg_._2039, 1597_._134_._peg_._2040, 1597_._134_._peg_._765, 1597_._134_._peg_._1121, 1597_._134_._peg_._1111, 1597_._134_._peg_._541, 1597_._134_._peg_._282, 1597_._134_._peg_._1490, 1597_._134_._peg_._907, 1597_._134_._peg_._1241, 1597_._134_._peg_._1188, 1597_._134_._peg_._1790, 1597_._134_._peg_._1791, 1597_._134_._peg_._714, 1597_._134_._peg_._2284, 1597_._134_._peg_._674, 1597_._134_._peg_._219, 1597_._134_._peg_._2859, 1597_._134_._peg_._3144, 1597_._134_._peg_._3080, 1597_._134_._peg_._3145, 1597_._134_._peg_._962, 1597_._134_._peg_._1321

Subsystem: Pentose phosphate pathway